Cardiolipin Biosynthesis CL(16:0/16:0/i-19:0/23:0) (SMP0664086)

Organism: Rattus norvegicus
Category: Metabolite Pathway / Metabolic
Propagated by homology from SMP0223571

Summary:
Cardiolipin (CL) is an important component of the inner mitochondrial membrane where it constitutes about 20% of the total lipid composition. It is essential for the optimal function of numerous enzymes that are involved in mitochondrial energy metabolism (Wikipedia). Cardiolipin biosynthesis occurs mainly in the mitochondria, but there also exists an alternative synthesis route for CDP-diacylglycerol that takes place in the endoplasmic reticulum. This second route may supplement this pathway. All membrane-localized enzymes are coloured dark green in the image. First, dihydroxyacetone phosphate (or glycerone phosphate) from glycolysis is used by the cytosolic enzyme glycerol-3-phosphate dehydrogenase [NAD(+)] to synthesize sn-glycerol 3-phosphate. Second, the mitochondrial outer membrane enzyme glycerol-3-phosphate acyltransferase esterifies an acyl-group to the sn-1 position of sn-glycerol 3-phosphate to form 1-acyl-sn-glycerol 3-phosphate (lysophosphatidic acid or LPA). Third, the enzyme 1-acyl-sn-glycerol-3-phosphate acyltransferase converts LPA into phosphatidic acid (PA or 1,2-diacyl-sn-glycerol 3-phosphate) by esterifying an acyl-group to the sn-2 position of the glycerol backbone. PA is then transferred to the inner mitochondrial membrane to continue cardiolipin synthesis. Fourth, magnesium-dependent phosphatidate cytidylyltransferase catalyzes the conversion of PA into CDP-diacylglycerol. Fifth, CDP-diacylglycerol--glycerol-3-phosphate 3-phosphatidyltransferase synthesizes phosphatidylglycerophosphate (PGP). Sixth, phosphatidylglycerophosphatase and protein-tyrosine phosphatase dephosphorylates PGP to form phosphatidylglycerol (PG). Last, cardiolipin synthase catalyzes the synthesis of cardiolipin by transferring a phosphatidyl group from a second CDP-diacylglycerol to PG. It requires a divalent metal cation cofactor.

References:
PMID 15057822, PMID 22673903, PMID 15489334, PMID 15632090